Inositol phosphate metabolism in Francisella tularensis subsp. tularensis (strain WY96-3418)
Subsystem of Path2Models BMID000000140585, a genome-scale metabolic model of Francisella tularensis subsp. tularensis (strain WY96-3418). It holds 5 reactions and 3 genes.
The model assigns no subsystems; reactions are grouped by the KEGG pathway of their KEGG reaction, so a group may be only a fragment of its pathway. Arrows are two-way because the pipeline did not curate directions.

1. D-glyceraldehyde-3-phosphate aldose-ketose-isomerase, EC 5.3.1.1
   glycerone phosphate ⇌ D-glyceraldehyde 3-phosphate  (intracellular)
   Genes: FTW_0156
   KEGG R01015

2. 1D-myo-Inositol 3-phosphate phosphohydrolase, EC 3.1.3.25
   H2O + 1D-myo-inositol 3-phosphate(2-) ⇌ myo-inositol + phosphate  (intracellular)
   Genes: FTW_0507
   KEGG R01187

3. 1D-myo-Inositol 4-phosphate phosphohydrolase, EC 3.1.3.25
   H2O + 1D-myo-inositol 4-phosphate(2-) ⇌ myo-inositol + phosphate  (intracellular)
   Genes: FTW_0507
   KEGG R01186

4. 1D-myo-Inositol 1-phosphate phosphohydrolase, EC 3.1.3.25
   H2O + 1D-myo-inositol 1-phosphate(2-) ⇌ myo-inositol + phosphate  (intracellular)
   Genes: FTW_0507
   KEGG R01185

5. 1-Phosphatidyl-D-myo-inositol inositolphosphohydrolase, EC 3.1.4.3, 4.6.1.13
   H2O + a 1-phosphatidyl-1D-myo-inositol ⇌ 1,2-diacyl-sn-glycerol + 1D-myo-inositol 1-phosphate(2-)  (intracellular)
   Genes: FTW_1838
   KEGG R03332